ecModel_batch (SysBioChalmers/EnzymeConstrained_humanModels): Transport reactions (part 2 of 27)
Organism: Homo sapiens
5462 reactions and 575 genes.

reaction | equation | compartment | EC | gene rule | PMID
HMR_6081_REV: (reversible) | HCO3- [extracellular] + S-glutathionyl-2-4-dinitrobenzene [extracellular] + tauroursodeoxycholate [cytosol] -> HCO3- [cytosol] + S-glutathionyl-2-4-dinitrobenzene [cytosol] + tauroursodeoxycholate [extracellular] | several | - | SLCO1A2 and SLCO1B3 | -
HMR_6073 | HCO3- [cytosol] + S-glutathionyl-ethacrynic acid [cytosol] + taurolithocholate [extracellular] -> HCO3- [extracellular] + S-glutathionyl-ethacrynic acid [extracellular] + taurolithocholate [cytosol] | several | - | SLCO1A2 and SLCO1B3 | -
HMR_6082_REV: (reversible) | HCO3- [extracellular] + S-glutathionyl-ethacrynic acid [extracellular] + tauroursodeoxycholate [cytosol] -> HCO3- [cytosol] + S-glutathionyl-ethacrynic acid [cytosol] + tauroursodeoxycholate [extracellular] | several | - | SLCO1A2 and SLCO1B3 | -
HMR_6076 | glycolithocholate [extracellular] + HCO3- [cytosol] + S-glutathionyl-ethacrynic acid [cytosol] -> glycolithocholate [cytosol] + HCO3- [extracellular] + S-glutathionyl-ethacrynic acid [extracellular] | several | - | SLCO1A2 and SLCO1B3 | -
HMR_6087_REV: (reversible) | HCO3- [extracellular] + S-glutathionyl-2-4-dinitrobenzene [extracellular] + sulfoglycolithocholate [cytosol] -> HCO3- [cytosol] + S-glutathionyl-2-4-dinitrobenzene [cytosol] + sulfoglycolithocholate [extracellular] | several | - | SLCO1A2 and SLCO1B3 | -
HMR_6078 | HCO3- [cytosol] + S-glutathionyl-2-4-dinitrobenzene [cytosol] + ursodeoxycholate [extracellular] -> HCO3- [extracellular] + S-glutathionyl-2-4-dinitrobenzene [extracellular] + ursodeoxycholate [cytosol] | several | - | SLCO1A2 and SLCO1B3 | -
HMR_6088_REV: (reversible) | HCO3- [extracellular] + S-glutathionyl-ethacrynic acid [extracellular] + sulfoglycolithocholate [cytosol] -> HCO3- [cytosol] + S-glutathionyl-ethacrynic acid [cytosol] + sulfoglycolithocholate [extracellular] | several | - | SLCO1A2 and SLCO1B3 | -
HMR_6079 | HCO3- [cytosol] + S-glutathionyl-ethacrynic acid [cytosol] + ursodeoxycholate [extracellular] -> HCO3- [extracellular] + S-glutathionyl-ethacrynic acid [extracellular] + ursodeoxycholate [cytosol] | several | - | SLCO1A2 and SLCO1B3 | -
HMR_6090_REV: (reversible) | HCO3- [extracellular] + S-glutathionyl-2-4-dinitrobenzene [extracellular] + sulfotaurolithocholate [cytosol] -> HCO3- [cytosol] + S-glutathionyl-2-4-dinitrobenzene [cytosol] + sulfotaurolithocholate [extracellular] | several | - | SLCO1A2 and SLCO1B3 | -
HMR_6081 | HCO3- [cytosol] + S-glutathionyl-2-4-dinitrobenzene [cytosol] + tauroursodeoxycholate [extracellular] -> HCO3- [extracellular] + S-glutathionyl-2-4-dinitrobenzene [extracellular] + tauroursodeoxycholate [cytosol] | several | - | SLCO1A2 and SLCO1B3 | -
HMR_6091_REV: (reversible) | HCO3- [extracellular] + S-glutathionyl-ethacrynic acid [extracellular] + sulfotaurolithocholate [cytosol] -> HCO3- [cytosol] + S-glutathionyl-ethacrynic acid [cytosol] + sulfotaurolithocholate [extracellular] | several | - | SLCO1A2 and SLCO1B3 | -
HMR_6082 | HCO3- [cytosol] + S-glutathionyl-ethacrynic acid [cytosol] + tauroursodeoxycholate [extracellular] -> HCO3- [extracellular] + S-glutathionyl-ethacrynic acid [extracellular] + tauroursodeoxycholate [cytosol] | several | - | SLCO1A2 and SLCO1B3 | -
HMR_6093_REV: (reversible) | HCO3- [extracellular] + S-glutathionyl-2-4-dinitrobenzene [extracellular] + sulfochenodeoxycholate [cytosol] -> HCO3- [cytosol] + S-glutathionyl-2-4-dinitrobenzene [cytosol] + sulfochenodeoxycholate [extracellular] | several | - | SLCO1A2 and SLCO1B3 | -
HMR_6087 | HCO3- [cytosol] + S-glutathionyl-2-4-dinitrobenzene [cytosol] + sulfoglycolithocholate [extracellular] -> HCO3- [extracellular] + S-glutathionyl-2-4-dinitrobenzene [extracellular] + sulfoglycolithocholate [cytosol] | several | - | SLCO1A2 and SLCO1B3 | -
HMR_6094_REV: (reversible) | HCO3- [extracellular] + S-glutathionyl-ethacrynic acid [extracellular] + sulfochenodeoxycholate [cytosol] -> HCO3- [cytosol] + S-glutathionyl-ethacrynic acid [cytosol] + sulfochenodeoxycholate [extracellular] | several | - | SLCO1A2 and SLCO1B3 | -
HMR_6088 | HCO3- [cytosol] + S-glutathionyl-ethacrynic acid [cytosol] + sulfoglycolithocholate [extracellular] -> HCO3- [extracellular] + S-glutathionyl-ethacrynic acid [extracellular] + sulfoglycolithocholate [cytosol] | several | - | SLCO1A2 and SLCO1B3 | -
HMR_6111_REV: (reversible) | glutathionyl-leukotriene C4 [extracellular] + HCO3- [extracellular] + thyroxine [cytosol] -> glutathionyl-leukotriene C4 [cytosol] + HCO3- [cytosol] + thyroxine [extracellular] | several | - | SLCO1A2 and SLCO1B3 | -
HMR_6092 | glutathionyl-leukotriene C4 [cytosol] + HCO3- [cytosol] + sulfochenodeoxycholate [extracellular] -> glutathionyl-leukotriene C4 [extracellular] + HCO3- [extracellular] + sulfochenodeoxycholate [cytosol] | several | - | SLCO1A2 and SLCO1B3 | -
HMR_6114_REV: (reversible) | glutathionyl-leukotriene C4 [extracellular] + HCO3- [extracellular] + triiodothyronine [cytosol] -> glutathionyl-leukotriene C4 [cytosol] + HCO3- [cytosol] + triiodothyronine [extracellular] | several | - | SLCO1A2 and SLCO1B3 | -
HMR_6111 | glutathionyl-leukotriene C4 [cytosol] + HCO3- [cytosol] + thyroxine [extracellular] -> glutathionyl-leukotriene C4 [extracellular] + HCO3- [extracellular] + thyroxine [cytosol] | several | - | SLCO1A2 and SLCO1B3 | -
HMR_6117_REV: (reversible) | glutathionyl-leukotriene C4 [extracellular] + HCO3- [extracellular] + reverse triiodthyronine [cytosol] -> glutathionyl-leukotriene C4 [cytosol] + HCO3- [cytosol] + reverse triiodthyronine [extracellular] | several | - | SLCO1A2 and SLCO1B3 | -
HMR_6114 | glutathionyl-leukotriene C4 [cytosol] + HCO3- [cytosol] + triiodothyronine [extracellular] -> glutathionyl-leukotriene C4 [extracellular] + HCO3- [extracellular] + triiodothyronine [cytosol] | several | - | SLCO1A2 and SLCO1B3 | -
HMR_6120_REV: (reversible) | glutathionyl-leukotriene C4 [extracellular] + HCO3- [extracellular] + prostaglandin E2 [cytosol] -> glutathionyl-leukotriene C4 [cytosol] + HCO3- [cytosol] + prostaglandin E2 [extracellular] | several | - | SLCO1A2 and SLCO1B3 | -
HMR_6117 | glutathionyl-leukotriene C4 [cytosol] + HCO3- [cytosol] + reverse triiodthyronine [extracellular] -> glutathionyl-leukotriene C4 [extracellular] + HCO3- [extracellular] + reverse triiodthyronine [cytosol] | several | - | SLCO1A2 and SLCO1B3 | -
HMR_6123_REV: (reversible) | arachidonate [cytosol] + glutathionyl-leukotriene C4 [extracellular] + HCO3- [extracellular] -> arachidonate [extracellular] + glutathionyl-leukotriene C4 [cytosol] + HCO3- [cytosol] | several | - | SLCO1B1 | -
HMR_6123 | arachidonate [extracellular] + glutathionyl-leukotriene C4 [cytosol] + HCO3- [cytosol] -> arachidonate [cytosol] + glutathionyl-leukotriene C4 [extracellular] + HCO3- [extracellular] | several | - | SLCO1B1 | -
HMR_0411 | arachidonate [cytosol] + ATP [cytosol] + H2O [cytosol] -> ADP [cytosol] + arachidonate [extracellular] + Pi [cytosol] | several | - | ABCA1 | -
HMR_6124 | arachidonate [extracellular] + HCO3- [cytosol] + S-glutathionyl-2-4-dinitrobenzene [cytosol] -> arachidonate [cytosol] + HCO3- [extracellular] + S-glutathionyl-2-4-dinitrobenzene [extracellular] | several | - | SLCO1B1 | -
HMR_0984: HMR 0984 | arachidonate [cytosol] -> arachidonate [nucleus] | several | - | - | -
HMR_0984_REV: (reversible) | arachidonate [nucleus] -> arachidonate [cytosol] | several | - | - | -
r1514: ATP-Binding Cassette (ABC) Tcdb:3.A.1.211.1 | arachidonate [cytosol] + ATP [cytosol] + H2O [cytosol] -> ADP [cytosol] + arachidonate [extracellular] + H+ [cytosol] + Pi [cytosol] | several | 1.3.3.6 | ABCA1 | -
HMR_6125 | arachidonate [extracellular] + HCO3- [cytosol] + S-glutathionyl-ethacrynic acid [cytosol] -> arachidonate [cytosol] + HCO3- [extracellular] + S-glutathionyl-ethacrynic acid [extracellular] | several | - | SLCO1B1 | -
r2497: ATP-Binding Cassette (ABC) Tcdb:3.A.1.203.3 | arachidonate [cytosol] + ATP [cytosol] + H2O [cytosol] -> ADP [cytosol] + arachidonate [peroxisome] + H+ [cytosol] + Pi [cytosol] | several | - | ABCD1 | -
HMR_6124_REV: (reversible) | arachidonate [cytosol] + HCO3- [extracellular] + S-glutathionyl-2-4-dinitrobenzene [extracellular] -> arachidonate [extracellular] + HCO3- [cytosol] + S-glutathionyl-2-4-dinitrobenzene [cytosol] | several | - | SLCO1B1 | -
HMR_6218 | arachidonate [extracellular] + GSH [cytosol] + HCO3- [cytosol] -> arachidonate [cytosol] + GSH [extracellular] + HCO3- [extracellular] | several | - | SLCO2A1 | -
HMR_6125_REV: (reversible) | arachidonate [cytosol] + HCO3- [extracellular] + S-glutathionyl-ethacrynic acid [extracellular] -> arachidonate [extracellular] + HCO3- [cytosol] + S-glutathionyl-ethacrynic acid [cytosol] | several | - | SLCO1B1 | -
arm_HMR_0408: (arm) | arachidonate -> pmet_HMR_0408 | extracellular | - | SLC27A6 or FABP3 or SLC27A1 or CD36 or SLC27A3 or FABP2 or FABP1 or FABP7 or FABP5 or SLC27A4 or FABP6 or FABP4 or FABP12 or FABP9 or ENSG00000263163 | -
HMR_0408No1: (No1) | 4.6296e-05 prot_Q9Y2P4 [extracellular] + pmet_HMR_0408 [extracellular] -> arachidonate [cytosol] | several | - | SLC27A6 | -
HMR_6218_REV: (reversible) | arachidonate [cytosol] + GSH [extracellular] + HCO3- [extracellular] -> arachidonate [extracellular] + GSH [cytosol] + HCO3- [cytosol] | several | - | SLCO2A1 | -
arm_HMR_8943: (arm) | arachidonate + Na+ -> pmet_HMR_8943 | extracellular | - | SLC27A6 or SLC27A1 or SLC27A3 or SLC27A4 or ENSG00000263163 | -
HMR_8943No1: (No1) | 4.6296e-05 prot_Q9Y2P4 [extracellular] + pmet_HMR_8943 [extracellular] -> arachidonate [cytosol] + Na+ [cytosol] | several | - | SLC27A6 | -
HMR_8943No2: (No2) | 4.6296e-05 prot_Q6PCB7 [extracellular] + pmet_HMR_8943 [extracellular] -> arachidonate [cytosol] + Na+ [cytosol] | several | - | SLC27A1 | -
HMR_8943No3: (No3) | 4.6296e-05 prot_Q5K4L6 [extracellular] + pmet_HMR_8943 [extracellular] -> arachidonate [cytosol] + Na+ [cytosol] | several | - | SLC27A3 | -
HMR_8943No4: (No4) | 4.6296e-05 prot_Q6P1M0 [extracellular] + pmet_HMR_8943 [extracellular] -> arachidonate [cytosol] + Na+ [cytosol] | several | - | SLC27A4 | -
arm_ARACHDFATPtc: Arachidonate (N-C18:1) Transport by FATP (arm) | arachidonate [extracellular] + ATP [cytosol] + CoA [cytosol] -> pmet_ARACHDFATPtc [extracellular] | several | - | SLC27A1 or SLC27A4 | -
ARACHDFATPtcNo1: Arachidonate (N-C18:1) Transport by FATP (No1) | 4.6296e-05 prot_Q6PCB7 [extracellular] + pmet_ARACHDFATPtc [extracellular] -> AMP [cytosol] + arachidonyl-CoA [cytosol] + PPi [cytosol] | several | - | SLC27A1 | -
r2503: ATP-Binding Cassette (ABC) Tcdb:3.A.1.203.3 | arachidonyl-CoA [cytosol] + ATP [cytosol] + H2O [cytosol] -> ADP [cytosol] + arachidonyl-CoA [peroxisome] + H+ [cytosol] + Pi [cytosol] | several | - | ABCD1 | -
arm_HMR_3014: (arm) | arachidonyl-CoA + ATP + H2O -> pmet_HMR_3014 | cytosol | - | IDH3G or PDZD4 or ABCD1 or SLC6A8 or PNCK or DUSP9 or SSR4 or SRPK3 or BCAP31 or PLXNB3 or L1CAM | -
HMR_3014No1: (No1) | 2.8058e-05 prot_P51553 [extracellular] + pmet_HMR_3014 [cytosol] -> ADP [cytosol] + arachidonyl-CoA [peroxisome] + Pi [cytosol] | several | - | IDH3G | -
HMR_3014No2: (No2) | 2.8058e-05 prot_Q76G19 [extracellular] + pmet_HMR_3014 [cytosol] -> ADP [cytosol] + arachidonyl-CoA [peroxisome] + Pi [cytosol] | several | - | PDZD4 | -
HMR_3014No3: (No3) | 2.8058e-05 prot_P33897 [extracellular] + pmet_HMR_3014 [cytosol] -> ADP [cytosol] + arachidonyl-CoA [peroxisome] + Pi [cytosol] | several | - | ABCD1 | -
HMR_3014No4: (No4) | 2.8058e-05 prot_P48029 [extracellular] + pmet_HMR_3014 [cytosol] -> ADP [cytosol] + arachidonyl-CoA [peroxisome] + Pi [cytosol] | several | - | SLC6A8 | -
HMR_3014No5: (No5) | 2.8058e-05 prot_Q6P2M8 [extracellular] + pmet_HMR_3014 [cytosol] -> ADP [cytosol] + arachidonyl-CoA [peroxisome] + Pi [cytosol] | several | - | PNCK | -
HMR_3014No6: (No6) | 1.0767e-06 prot_Q99956 [extracellular] + pmet_HMR_3014 [cytosol] -> ADP [cytosol] + arachidonyl-CoA [peroxisome] + Pi [cytosol] | several | - | DUSP9 | -
HMR_3014No7: (No7) | 2.8058e-05 prot_P51571 [extracellular] + pmet_HMR_3014 [cytosol] -> ADP [cytosol] + arachidonyl-CoA [peroxisome] + Pi [cytosol] | several | - | SSR4 | -
HMR_3014No8: (No8) | 1.7361 prot_Q9UPE1 [extracellular] + pmet_HMR_3014 [cytosol] -> ADP [cytosol] + arachidonyl-CoA [peroxisome] + Pi [cytosol] | several | - | SRPK3 | -
HMR_3014No9: (No9) | 2.8058e-05 prot_P51572 [extracellular] + pmet_HMR_3014 [cytosol] -> ADP [cytosol] + arachidonyl-CoA [peroxisome] + Pi [cytosol] | several | - | BCAP31 | -
HMR_3014No10: (No10) | 2.8058e-05 prot_Q9ULL4 [extracellular] + pmet_HMR_3014 [cytosol] -> ADP [cytosol] + arachidonyl-CoA [peroxisome] + Pi [cytosol] | several | - | PLXNB3 | -
HMR_3014No11: (No11) | 2.8058e-05 prot_P32004 [extracellular] + pmet_HMR_3014 [cytosol] -> ADP [cytosol] + arachidonyl-CoA [peroxisome] + Pi [cytosol] | several | - | L1CAM | -
ARACHDFATPtcNo2: Arachidonate (N-C18:1) Transport by FATP (No2) | 4.6296e-05 prot_Q6P1M0 [extracellular] + pmet_ARACHDFATPtc [extracellular] -> AMP [cytosol] + arachidonyl-CoA [cytosol] + PPi [cytosol] | several | - | SLC27A4 | -
HMR_6106 | GSH [cytosol] + HCO3- [cytosol] + leukotriene E4 [extracellular] -> GSH [extracellular] + HCO3- [extracellular] + leukotriene E4 [cytosol] | several | - | SLCO1B1 | -
HMR_6214_REV: (reversible) | GSH [extracellular] + HCO3- [extracellular] + noradrenaline [cytosol] -> GSH [cytosol] + HCO3- [cytosol] + noradrenaline [extracellular] | several | - | SLCO1A2 and SLCO1B3 | -
HMR_6214 | GSH [cytosol] + HCO3- [cytosol] + noradrenaline [extracellular] -> GSH [extracellular] + HCO3- [extracellular] + noradrenaline [cytosol] | several | - | SLCO1A2 and SLCO1B3 | -
HMR_6215_REV: (reversible) | GSH [extracellular] + HCO3- [extracellular] + serotonin [cytosol] -> GSH [cytosol] + HCO3- [cytosol] + serotonin [extracellular] | several | - | SLCO1A2 and SLCO1B3 | -
HMR_6215 | GSH [cytosol] + HCO3- [cytosol] + serotonin [extracellular] -> GSH [extracellular] + HCO3- [extracellular] + serotonin [cytosol] | several | - | SLCO1A2 and SLCO1B3 | -
HMR_6219_REV: (reversible) | GSH [extracellular] + HCO3- [extracellular] + LTD4 [cytosol] -> GSH [cytosol] + HCO3- [cytosol] + LTD4 [extracellular] | several | - | SLCO2A1 | -
HMR_6219 | GSH [cytosol] + HCO3- [cytosol] + LTD4 [extracellular] -> GSH [extracellular] + HCO3- [extracellular] + LTD4 [cytosol] | several | - | SLCO2A1 | -
HMR_6221_REV: (reversible) | GSH [extracellular] + HCO3- [extracellular] + leukotriene A4 [cytosol] -> GSH [cytosol] + HCO3- [cytosol] + leukotriene A4 [extracellular] | several | - | SLCO2A1 | -
HMR_6221 | GSH [cytosol] + HCO3- [cytosol] + leukotriene A4 [extracellular] -> GSH [extracellular] + HCO3- [extracellular] + leukotriene A4 [cytosol] | several | - | SLCO2A1 | -
HMR_6222_REV: (reversible) | GSH [extracellular] + HCO3- [extracellular] + leukotriene B4 [cytosol] -> GSH [cytosol] + HCO3- [cytosol] + leukotriene B4 [extracellular] | several | - | SLCO2A1 | -
HMR_6222 | GSH [cytosol] + HCO3- [cytosol] + leukotriene B4 [extracellular] -> GSH [extracellular] + HCO3- [extracellular] + leukotriene B4 [cytosol] | several | - | SLCO2A1 | -
HMR_6223_REV: (reversible) | GSH [extracellular] + HCO3- [extracellular] + leukotriene F4 [cytosol] -> GSH [cytosol] + HCO3- [cytosol] + leukotriene F4 [extracellular] | several | - | SLCO2A1 | -
HMR_6223 | GSH [cytosol] + HCO3- [cytosol] + leukotriene F4 [extracellular] -> GSH [extracellular] + HCO3- [extracellular] + leukotriene F4 [cytosol] | several | - | SLCO2A1 | -
HMR_6224_REV: (reversible) | GSH [extracellular] + HCO3- [extracellular] + prostaglandin A1 [cytosol] -> GSH [cytosol] + HCO3- [cytosol] + prostaglandin A1 [extracellular] | several | - | SLCO2A1 | -
HMR_6224 | GSH [cytosol] + HCO3- [cytosol] + prostaglandin A1 [extracellular] -> GSH [extracellular] + HCO3- [extracellular] + prostaglandin A1 [cytosol] | several | - | SLCO2A1 | -
HMR_6225_REV: (reversible) | GSH [extracellular] + HCO3- [extracellular] + prostaglandin A2 [cytosol] -> GSH [cytosol] + HCO3- [cytosol] + prostaglandin A2 [extracellular] | several | - | SLCO2A1 | -
HMR_6225 | GSH [cytosol] + HCO3- [cytosol] + prostaglandin A2 [extracellular] -> GSH [extracellular] + HCO3- [extracellular] + prostaglandin A2 [cytosol] | several | - | SLCO2A1 | -
HMR_6226_REV: (reversible) | GSH [extracellular] + HCO3- [extracellular] + prostaglandin B1 [cytosol] -> GSH [cytosol] + HCO3- [cytosol] + prostaglandin B1 [extracellular] | several | - | SLCO2A1 | -
HMR_6226 | GSH [cytosol] + HCO3- [cytosol] + prostaglandin B1 [extracellular] -> GSH [extracellular] + HCO3- [extracellular] + prostaglandin B1 [cytosol] | several | - | SLCO2A1 | -
HMR_6227_REV: (reversible) | GSH [extracellular] + HCO3- [extracellular] + prostaglandin B2 [cytosol] -> GSH [cytosol] + HCO3- [cytosol] + prostaglandin B2 [extracellular] | several | - | SLCO2A1 | -
HMR_6227 | GSH [cytosol] + HCO3- [cytosol] + prostaglandin B2 [extracellular] -> GSH [extracellular] + HCO3- [extracellular] + prostaglandin B2 [cytosol] | several | - | SLCO2A1 | -
HMR_6228_REV: (reversible) | GSH [extracellular] + HCO3- [extracellular] + prostaglandin C1 [cytosol] -> GSH [cytosol] + HCO3- [cytosol] + prostaglandin C1 [extracellular] | several | - | SLCO2A1 | -
HMR_6228 | GSH [cytosol] + HCO3- [cytosol] + prostaglandin C1 [extracellular] -> GSH [extracellular] + HCO3- [extracellular] + prostaglandin C1 [cytosol] | several | - | SLCO2A1 | -
HMR_6229_REV: (reversible) | GSH [extracellular] + HCO3- [extracellular] + prostaglandin C2 [cytosol] -> GSH [cytosol] + HCO3- [cytosol] + prostaglandin C2 [extracellular] | several | - | SLCO2A1 | -
HMR_6229 | GSH [cytosol] + HCO3- [cytosol] + prostaglandin C2 [extracellular] -> GSH [extracellular] + HCO3- [extracellular] + prostaglandin C2 [cytosol] | several | - | SLCO2A1 | -
HMR_6230_REV: (reversible) | GSH [extracellular] + HCO3- [extracellular] + prostaglandin D1 [cytosol] -> GSH [cytosol] + HCO3- [cytosol] + prostaglandin D1 [extracellular] | several | - | SLCO2A1 | -
HMR_6230 | GSH [cytosol] + HCO3- [cytosol] + prostaglandin D1 [extracellular] -> GSH [extracellular] + HCO3- [extracellular] + prostaglandin D1 [cytosol] | several | - | SLCO2A1 | -
HMR_6231_REV: (reversible) | GSH [extracellular] + HCO3- [extracellular] + prostaglandin D2 [cytosol] -> GSH [cytosol] + HCO3- [cytosol] + prostaglandin D2 [extracellular] | several | - | SLCO2A1 | -
HMR_6231 | GSH [cytosol] + HCO3- [cytosol] + prostaglandin D2 [extracellular] -> GSH [extracellular] + HCO3- [extracellular] + prostaglandin D2 [cytosol] | several | - | SLCO2A1 | -
HMR_6232_REV: (reversible) | GSH [extracellular] + HCO3- [extracellular] + prostaglandin D3 [cytosol] -> GSH [cytosol] + HCO3- [cytosol] + prostaglandin D3 [extracellular] | several | - | SLCO2A1 | -
HMR_6232 | GSH [cytosol] + HCO3- [cytosol] + prostaglandin D3 [extracellular] -> GSH [extracellular] + HCO3- [extracellular] + prostaglandin D3 [cytosol] | several | - | SLCO2A1 | -
HMR_6233_REV: (reversible) | GSH [extracellular] + HCO3- [extracellular] + prostaglandin E1 [cytosol] -> GSH [cytosol] + HCO3- [cytosol] + prostaglandin E1 [extracellular] | several | - | SLCO2A1 | -
HMR_6233 | GSH [cytosol] + HCO3- [cytosol] + prostaglandin E1 [extracellular] -> GSH [extracellular] + HCO3- [extracellular] + prostaglandin E1 [cytosol] | several | - | SLCO2A1 | -
HMR_6234_REV: (reversible) | GSH [extracellular] + HCO3- [extracellular] + prostaglandin E3 [cytosol] -> GSH [cytosol] + HCO3- [cytosol] + prostaglandin E3 [extracellular] | several | - | SLCO2A1 | -
HMR_6234 | GSH [cytosol] + HCO3- [cytosol] + prostaglandin E3 [extracellular] -> GSH [extracellular] + HCO3- [extracellular] + prostaglandin E3 [cytosol] | several | - | SLCO2A1 | -
HMR_6235_REV: (reversible) | GSH [extracellular] + HCO3- [extracellular] + prostaglandin F1alpha [cytosol] -> GSH [cytosol] + HCO3- [cytosol] + prostaglandin F1alpha [extracellular] | several | - | SLCO2A1 | -
HMR_6235 | GSH [cytosol] + HCO3- [cytosol] + prostaglandin F1alpha [extracellular] -> GSH [extracellular] + HCO3- [extracellular] + prostaglandin F1alpha [cytosol] | several | - | SLCO2A1 | -
HMR_6236_REV: (reversible) | GSH [extracellular] + HCO3- [extracellular] + prostaglandin F2alpha [cytosol] -> GSH [cytosol] + HCO3- [cytosol] + prostaglandin F2alpha [extracellular] | several | - | SLCO2A1 | -
HMR_6236 | GSH [cytosol] + HCO3- [cytosol] + prostaglandin F2alpha [extracellular] -> GSH [extracellular] + HCO3- [extracellular] + prostaglandin F2alpha [cytosol] | several | - | SLCO2A1 | -
HMR_6237_REV: (reversible) | GSH [extracellular] + HCO3- [extracellular] + prostaglandin F2beta [cytosol] -> GSH [cytosol] + HCO3- [cytosol] + prostaglandin F2beta [extracellular] | several | - | SLCO2A1 | -
HMR_6237 | GSH [cytosol] + HCO3- [cytosol] + prostaglandin F2beta [extracellular] -> GSH [extracellular] + HCO3- [extracellular] + prostaglandin F2beta [cytosol] | several | - | SLCO2A1 | -
HMR_6238_REV: (reversible) | GSH [extracellular] + HCO3- [extracellular] + prostaglandin G2 [cytosol] -> GSH [cytosol] + HCO3- [cytosol] + prostaglandin G2 [extracellular] | several | - | SLCO2A1 | -
HMR_6238 | GSH [cytosol] + HCO3- [cytosol] + prostaglandin G2 [extracellular] -> GSH [extracellular] + HCO3- [extracellular] + prostaglandin G2 [cytosol] | several | - | SLCO2A1 | -
HMR_6239_REV: (reversible) | GSH [extracellular] + HCO3- [extracellular] + prostaglandin H2 [cytosol] -> GSH [cytosol] + HCO3- [cytosol] + prostaglandin H2 [extracellular] | several | - | SLCO2A1 | -
HMR_6239 | GSH [cytosol] + HCO3- [cytosol] + prostaglandin H2 [extracellular] -> GSH [extracellular] + HCO3- [extracellular] + prostaglandin H2 [cytosol] | several | - | SLCO2A1 | -
HMR_6240_REV: (reversible) | GSH [extracellular] + HCO3- [extracellular] + prostaglandin I2 [cytosol] -> GSH [cytosol] + HCO3- [cytosol] + prostaglandin I2 [extracellular] | several | - | SLCO2A1 | -
HMR_6240 | GSH [cytosol] + HCO3- [cytosol] + prostaglandin I2 [extracellular] -> GSH [extracellular] + HCO3- [extracellular] + prostaglandin I2 [cytosol] | several | - | SLCO2A1 | -
r2315_REV: Resistance-Nodulation-Cell Division (Rnd) Tcdb:2.A.60.1.2 (reversible) | 10-HETE [cytosol] + GSH [extracellular] + HCO3- [extracellular] -> GSH [cytosol] + HCO3- [cytosol] + 10-HETE [extracellular] | several | - | SLCO2A1 | -
r2236: Resistance-Nodulation-Cell Division (Rnd) Tcdb:2.A.60.1.5 | glutathionyl-leukotriene C4 [cytosol] + HCO3- [cytosol] + 10-HETE [extracellular] -> 10-HETE [cytosol] + glutathionyl-leukotriene C4 [extracellular] + HCO3- [extracellular] | several | - | SLCO1B1 | -
r2346_REV: Organic Anion Transporter 5 Utilized Transport (reversible) | 10-HETE [cytosol] -> 10-HETE [extracellular] | several | - | SLC22A10 | -
r2237: Resistance-Nodulation-Cell Division (Rnd) Tcdb:2.A.60.1.5 | HCO3- [cytosol] + S-glutathionyl-2-4-dinitrobenzene [cytosol] + 10-HETE [extracellular] -> 10-HETE [cytosol] + HCO3- [extracellular] + S-glutathionyl-2-4-dinitrobenzene [extracellular] | several | - | SLCO1B1 | -
HMR_6112_REV: (reversible) | HCO3- [extracellular] + S-glutathionyl-2-4-dinitrobenzene [extracellular] + thyroxine [cytosol] -> HCO3- [cytosol] + S-glutathionyl-2-4-dinitrobenzene [cytosol] + thyroxine [extracellular] | several | - | SLCO1A2 and SLCO1B3 | -
HMR_6090 | HCO3- [cytosol] + S-glutathionyl-2-4-dinitrobenzene [cytosol] + sulfotaurolithocholate [extracellular] -> HCO3- [extracellular] + S-glutathionyl-2-4-dinitrobenzene [extracellular] + sulfotaurolithocholate [cytosol] | several | - | SLCO1A2 and SLCO1B3 | -
HMR_6113_REV: (reversible) | HCO3- [extracellular] + S-glutathionyl-ethacrynic acid [extracellular] + thyroxine [cytosol] -> HCO3- [cytosol] + S-glutathionyl-ethacrynic acid [cytosol] + thyroxine [extracellular] | several | - | SLCO1A2 and SLCO1B3 | -
HMR_6091 | HCO3- [cytosol] + S-glutathionyl-ethacrynic acid [cytosol] + sulfotaurolithocholate [extracellular] -> HCO3- [extracellular] + S-glutathionyl-ethacrynic acid [extracellular] + sulfotaurolithocholate [cytosol] | several | - | SLCO1A2 and SLCO1B3 | -
HMR_6115_REV: (reversible) | HCO3- [extracellular] + S-glutathionyl-2-4-dinitrobenzene [extracellular] + triiodothyronine [cytosol] -> HCO3- [cytosol] + S-glutathionyl-2-4-dinitrobenzene [cytosol] + triiodothyronine [extracellular] | several | - | SLCO1A2 and SLCO1B3 | -
HMR_6093 | HCO3- [cytosol] + S-glutathionyl-2-4-dinitrobenzene [cytosol] + sulfochenodeoxycholate [extracellular] -> HCO3- [extracellular] + S-glutathionyl-2-4-dinitrobenzene [extracellular] + sulfochenodeoxycholate [cytosol] | several | - | SLCO1A2 and SLCO1B3 | -
HMR_6116_REV: (reversible) | HCO3- [extracellular] + S-glutathionyl-ethacrynic acid [extracellular] + triiodothyronine [cytosol] -> HCO3- [cytosol] + S-glutathionyl-ethacrynic acid [cytosol] + triiodothyronine [extracellular] | several | - | SLCO1A2 and SLCO1B3 | -
HMR_6094 | HCO3- [cytosol] + S-glutathionyl-ethacrynic acid [cytosol] + sulfochenodeoxycholate [extracellular] -> HCO3- [extracellular] + S-glutathionyl-ethacrynic acid [extracellular] + sulfochenodeoxycholate [cytosol] | several | - | SLCO1A2 and SLCO1B3 | -
HMR_6118_REV: (reversible) | HCO3- [extracellular] + reverse triiodthyronine [cytosol] + S-glutathionyl-2-4-dinitrobenzene [extracellular] -> HCO3- [cytosol] + reverse triiodthyronine [extracellular] + S-glutathionyl-2-4-dinitrobenzene [cytosol] | several | - | SLCO1A2 and SLCO1B3 | -
HMR_6096 | HCO3- [cytosol] + thyroxine [extracellular] -> HCO3- [extracellular] + thyroxine [cytosol] | several | - | SLCO1A2 or SLCO4A1 or SLCO1B1 or SLCO1C1 | -
HMR_6119_REV: (reversible) | HCO3- [extracellular] + reverse triiodthyronine [cytosol] + S-glutathionyl-ethacrynic acid [extracellular] -> HCO3- [cytosol] + reverse triiodthyronine [extracellular] + S-glutathionyl-ethacrynic acid [cytosol] | several | - | SLCO1A2 and SLCO1B3 | -
HMR_6098 | HCO3- [cytosol] + triiodothyronine [extracellular] -> HCO3- [extracellular] + triiodothyronine [cytosol] | several | - | SLCO1A2 or SLCO4A1 or SLCO1B3 or SLCO1B1 or SLCO1C1 | -
HMR_6121_REV: (reversible) | HCO3- [extracellular] + prostaglandin E2 [cytosol] + S-glutathionyl-2-4-dinitrobenzene [extracellular] -> HCO3- [cytosol] + prostaglandin E2 [extracellular] + S-glutathionyl-2-4-dinitrobenzene [cytosol] | several | - | SLCO1A2 and SLCO1B3 | -
HMR_6101 | HCO3- [cytosol] + prostaglandin E2 [extracellular] -> HCO3- [extracellular] + prostaglandin E2 [cytosol] | several | - | SLCO1A2 or SLCO4A1 or SLCO2A1 or SLCO3A1 | -
HMR_6122_REV: (reversible) | HCO3- [extracellular] + prostaglandin E2 [cytosol] + S-glutathionyl-ethacrynic acid [extracellular] -> HCO3- [cytosol] + prostaglandin E2 [extracellular] + S-glutathionyl-ethacrynic acid [cytosol] | several | - | SLCO1A2 and SLCO1B3 | -
HMR_6112 | HCO3- [cytosol] + S-glutathionyl-2-4-dinitrobenzene [cytosol] + thyroxine [extracellular] -> HCO3- [extracellular] + S-glutathionyl-2-4-dinitrobenzene [extracellular] + thyroxine [cytosol] | several | - | SLCO1A2 and SLCO1B3 | -
HMR_6126_REV: (reversible) | glutathionyl-leukotriene C4 [extracellular] + HCO3- [extracellular] + leukotriene C4 [cytosol] -> glutathionyl-leukotriene C4 [cytosol] + HCO3- [cytosol] + leukotriene C4 [extracellular] | several | - | SLCO1B1 | -
HMR_6120 | glutathionyl-leukotriene C4 [cytosol] + HCO3- [cytosol] + prostaglandin E2 [extracellular] -> glutathionyl-leukotriene C4 [extracellular] + HCO3- [extracellular] + prostaglandin E2 [cytosol] | several | - | SLCO1A2 and SLCO1B3 | -
HMR_6130_REV: (reversible) | estrone 3-sulfate [cytosol] + glutathionyl-leukotriene C4 [extracellular] + HCO3- [extracellular] -> estrone 3-sulfate [extracellular] + glutathionyl-leukotriene C4 [cytosol] + HCO3- [cytosol] | several | - | SLCO1B1 | -
HMR_6129 | estrone 3-sulfate [extracellular] + HCO3- [cytosol] -> estrone 3-sulfate [cytosol] + HCO3- [extracellular] | several | - | SLCO1A2 or SLCO4A1 or SLCO1B3 or SLCO1B1 or SLCO2B1 or SLCO1C1 or SLCO3A1 | -
HMR_7944: HMR 7944 | estrone 3-sulfate [cytosol] -> estrone 3-sulfate [endoplasmic reticulum] | several | - | - | -
HMR_7944_REV: (reversible) | estrone 3-sulfate [endoplasmic reticulum] -> estrone 3-sulfate [cytosol] | several | - | - | -
ESTROSABCCte: Estrone-Sulphate Transport by ABCa11 | ATP [cytosol] + estrone 3-sulfate [cytosol] + H2O [cytosol] -> ADP [cytosol] + estrone 3-sulfate [extracellular] + H+ [cytosol] + Pi [cytosol] | several | - | ABCC11 | -
HMR_6130 | estrone 3-sulfate [extracellular] + glutathionyl-leukotriene C4 [cytosol] + HCO3- [cytosol] -> estrone 3-sulfate [cytosol] + glutathionyl-leukotriene C4 [extracellular] + HCO3- [extracellular] | several | - | SLCO1B1 | -
HMR_6131_REV: (reversible) | estrone 3-sulfate [cytosol] + HCO3- [extracellular] + S-glutathionyl-2-4-dinitrobenzene [extracellular] -> estrone 3-sulfate [extracellular] + HCO3- [cytosol] + S-glutathionyl-2-4-dinitrobenzene [cytosol] | several | - | SLCO1B1 | -
HMR_6131 | estrone 3-sulfate [extracellular] + HCO3- [cytosol] + S-glutathionyl-2-4-dinitrobenzene [cytosol] -> estrone 3-sulfate [cytosol] + HCO3- [extracellular] + S-glutathionyl-2-4-dinitrobenzene [extracellular] | several | - | SLCO1B1 | -
HMR_6132_REV: (reversible) | estrone 3-sulfate [cytosol] + HCO3- [extracellular] + S-glutathionyl-ethacrynic acid [extracellular] -> estrone 3-sulfate [extracellular] + HCO3- [cytosol] + S-glutathionyl-ethacrynic acid [cytosol] | several | - | SLCO1B1 | -
HMR_6132 | estrone 3-sulfate [extracellular] + HCO3- [cytosol] + S-glutathionyl-ethacrynic acid [cytosol] -> estrone 3-sulfate [cytosol] + HCO3- [extracellular] + S-glutathionyl-ethacrynic acid [extracellular] | several | - | SLCO1B1 | -
HMR_6127_REV: (reversible) | HCO3- [extracellular] + leukotriene C4 [cytosol] + S-glutathionyl-2-4-dinitrobenzene [extracellular] -> HCO3- [cytosol] + leukotriene C4 [extracellular] + S-glutathionyl-2-4-dinitrobenzene [cytosol] | several | - | SLCO1B1 | -
HMR_6113 | HCO3- [cytosol] + S-glutathionyl-ethacrynic acid [cytosol] + thyroxine [extracellular] -> HCO3- [extracellular] + S-glutathionyl-ethacrynic acid [extracellular] + thyroxine [cytosol] | several | - | SLCO1A2 and SLCO1B3 | -
HMR_6128_REV: (reversible) | HCO3- [extracellular] + leukotriene C4 [cytosol] + S-glutathionyl-ethacrynic acid [extracellular] -> HCO3- [cytosol] + leukotriene C4 [extracellular] + S-glutathionyl-ethacrynic acid [cytosol] | several | - | SLCO1B1 | -
HMR_6115 | HCO3- [cytosol] + S-glutathionyl-2-4-dinitrobenzene [cytosol] + triiodothyronine [extracellular] -> HCO3- [extracellular] + S-glutathionyl-2-4-dinitrobenzene [extracellular] + triiodothyronine [cytosol] | several | - | SLCO1A2 and SLCO1B3 | -
HMR_6133_REV: (reversible) | dehydroepiandrosterone sulfate [cytosol] + glutathionyl-leukotriene C4 [extracellular] + HCO3- [extracellular] -> dehydroepiandrosterone sulfate [extracellular] + glutathionyl-leukotriene C4 [cytosol] + HCO3- [cytosol] | several | - | SLCO1B1 | -
HMR_6133 | dehydroepiandrosterone sulfate [extracellular] + glutathionyl-leukotriene C4 [cytosol] + HCO3- [cytosol] -> dehydroepiandrosterone sulfate [cytosol] + glutathionyl-leukotriene C4 [extracellular] + HCO3- [extracellular] | several | - | SLCO1B1 | -
HMR_7951 | dehydroepiandrosterone sulfate [cytosol] -> dehydroepiandrosterone sulfate [endoplasmic reticulum] | several | - | - | -
HMR_7951_REV: (reversible) | dehydroepiandrosterone sulfate [endoplasmic reticulum] -> dehydroepiandrosterone sulfate [cytosol] | several | - | - | -
DHEASABCCte: Dhea Transport by ABCa11 | ATP [cytosol] + dehydroepiandrosterone sulfate [cytosol] + H2O [cytosol] -> ADP [cytosol] + dehydroepiandrosterone sulfate [extracellular] + H+ [cytosol] + Pi [cytosol] | several | - | ABCC11 | -
HMR_6134 | dehydroepiandrosterone sulfate [extracellular] + HCO3- [cytosol] + S-glutathionyl-2-4-dinitrobenzene [cytosol] -> dehydroepiandrosterone sulfate [cytosol] + HCO3- [extracellular] + S-glutathionyl-2-4-dinitrobenzene [extracellular] | several | - | SLCO1B1 | -
HMR_6134_REV: (reversible) | dehydroepiandrosterone sulfate [cytosol] + HCO3- [extracellular] + S-glutathionyl-2-4-dinitrobenzene [extracellular] -> dehydroepiandrosterone sulfate [extracellular] + HCO3- [cytosol] + S-glutathionyl-2-4-dinitrobenzene [cytosol] | several | - | SLCO1B1 | -
HMR_6135 | dehydroepiandrosterone sulfate [extracellular] + HCO3- [cytosol] + S-glutathionyl-ethacrynic acid [cytosol] -> dehydroepiandrosterone sulfate [cytosol] + HCO3- [extracellular] + S-glutathionyl-ethacrynic acid [extracellular] | several | - | SLCO1B1 | -
HMR_6135_REV: (reversible) | dehydroepiandrosterone sulfate [cytosol] + HCO3- [extracellular] + S-glutathionyl-ethacrynic acid [extracellular] -> dehydroepiandrosterone sulfate [extracellular] + HCO3- [cytosol] + S-glutathionyl-ethacrynic acid [cytosol] | several | - | SLCO1B1 | -
HMR_6249 | dehydroepiandrosterone sulfate [extracellular] -> dehydroepiandrosterone sulfate [cytosol] | several | - | ABCC11 or SLCO2B1 | -
HMR_8847 | dehydroepiandrosterone sulfate [extracellular] + HCO3- [cytosol] -> dehydroepiandrosterone sulfate [cytosol] + HCO3- [extracellular] | several | - | SLCO1A2 or SLCO1B3 or SLCO1B1 or SLCO2B1 | -
HMR_6139_REV: (reversible) | glutathionyl-leukotriene C4 [extracellular] + HCO3- [extracellular] + LTD4 [cytosol] -> glutathionyl-leukotriene C4 [cytosol] + HCO3- [cytosol] + LTD4 [extracellular] | several | - | SLCO1B1 | -
HMR_6126 | glutathionyl-leukotriene C4 [cytosol] + HCO3- [cytosol] + leukotriene C4 [extracellular] -> glutathionyl-leukotriene C4 [extracellular] + HCO3- [extracellular] + leukotriene C4 [cytosol] | several | - | SLCO1B1 | -
HMR_6145_REV: (reversible) | glutathionyl-leukotriene C4 [extracellular] + HCO3- [extracellular] + thromboxane B2 [cytosol] -> glutathionyl-leukotriene C4 [cytosol] + HCO3- [cytosol] + thromboxane B2 [extracellular] | several | - | SLCO1B1 | -
HMR_6139 | glutathionyl-leukotriene C4 [cytosol] + HCO3- [cytosol] + LTD4 [extracellular] -> glutathionyl-leukotriene C4 [extracellular] + HCO3- [extracellular] + LTD4 [cytosol] | several | - | SLCO1B1 | -
HMR_6148_REV: (reversible) | glutathionyl-leukotriene C4 [extracellular] + HCO3- [extracellular] + leukotriene A4 [cytosol] -> glutathionyl-leukotriene C4 [cytosol] + HCO3- [cytosol] + leukotriene A4 [extracellular] | several | - | SLCO1B1 | -
HMR_6145 | glutathionyl-leukotriene C4 [cytosol] + HCO3- [cytosol] + thromboxane B2 [extracellular] -> glutathionyl-leukotriene C4 [extracellular] + HCO3- [extracellular] + thromboxane B2 [cytosol] | several | - | SLCO1B1 | -
HMR_6151_REV: (reversible) | glutathionyl-leukotriene C4 [extracellular] + HCO3- [extracellular] + leukotriene B4 [cytosol] -> glutathionyl-leukotriene C4 [cytosol] + HCO3- [cytosol] + leukotriene B4 [extracellular] | several | - | SLCO1B1 | -
HMR_6148 | glutathionyl-leukotriene C4 [cytosol] + HCO3- [cytosol] + leukotriene A4 [extracellular] -> glutathionyl-leukotriene C4 [extracellular] + HCO3- [extracellular] + leukotriene A4 [cytosol] | several | - | SLCO1B1 | -
HMR_6154_REV: (reversible) | glutathionyl-leukotriene C4 [extracellular] + HCO3- [extracellular] + leukotriene E4 [cytosol] -> glutathionyl-leukotriene C4 [cytosol] + HCO3- [cytosol] + leukotriene E4 [extracellular] | several | - | SLCO1B1 | -
HMR_6151 | glutathionyl-leukotriene C4 [cytosol] + HCO3- [cytosol] + leukotriene B4 [extracellular] -> glutathionyl-leukotriene C4 [extracellular] + HCO3- [extracellular] + leukotriene B4 [cytosol] | several | - | SLCO1B1 | -
HMR_6157_REV: (reversible) | glutathionyl-leukotriene C4 [extracellular] + HCO3- [extracellular] + leukotriene F4 [cytosol] -> glutathionyl-leukotriene C4 [cytosol] + HCO3- [cytosol] + leukotriene F4 [extracellular] | several | - | SLCO1B1 | -
HMR_6154 | glutathionyl-leukotriene C4 [cytosol] + HCO3- [cytosol] + leukotriene E4 [extracellular] -> glutathionyl-leukotriene C4 [extracellular] + HCO3- [extracellular] + leukotriene E4 [cytosol] | several | - | SLCO1B1 | -
HMR_6163_REV: (reversible) | glutathionyl-leukotriene C4 [extracellular] + HCO3- [extracellular] + prostaglandin A1 [cytosol] -> glutathionyl-leukotriene C4 [cytosol] + HCO3- [cytosol] + prostaglandin A1 [extracellular] | several | - | SLCO1B1 | -
HMR_6157 | glutathionyl-leukotriene C4 [cytosol] + HCO3- [cytosol] + leukotriene F4 [extracellular] -> glutathionyl-leukotriene C4 [extracellular] + HCO3- [extracellular] + leukotriene F4 [cytosol] | several | - | SLCO1B1 | -
HMR_6166_REV: (reversible) | glutathionyl-leukotriene C4 [extracellular] + HCO3- [extracellular] + prostaglandin A2 [cytosol] -> glutathionyl-leukotriene C4 [cytosol] + HCO3- [cytosol] + prostaglandin A2 [extracellular] | several | - | SLCO1B1 | -
HMR_6163 | glutathionyl-leukotriene C4 [cytosol] + HCO3- [cytosol] + prostaglandin A1 [extracellular] -> glutathionyl-leukotriene C4 [extracellular] + HCO3- [extracellular] + prostaglandin A1 [cytosol] | several | - | SLCO1B1 | -
HMR_6169_REV: (reversible) | glutathionyl-leukotriene C4 [extracellular] + HCO3- [extracellular] + prostaglandin B1 [cytosol] -> glutathionyl-leukotriene C4 [cytosol] + HCO3- [cytosol] + prostaglandin B1 [extracellular] | several | - | SLCO1B1 | -
HMR_6166 | glutathionyl-leukotriene C4 [cytosol] + HCO3- [cytosol] + prostaglandin A2 [extracellular] -> glutathionyl-leukotriene C4 [extracellular] + HCO3- [extracellular] + prostaglandin A2 [cytosol] | several | - | SLCO1B1 | -
HMR_6172_REV: (reversible) | glutathionyl-leukotriene C4 [extracellular] + HCO3- [extracellular] + prostaglandin B2 [cytosol] -> glutathionyl-leukotriene C4 [cytosol] + HCO3- [cytosol] + prostaglandin B2 [extracellular] | several | - | SLCO1B1 | -